allWorkspace (diCenzo-GC/Tn-Core): Biotin metabolism
Organism: an organism or community that the file does not name
4 reactions and 4 genes.
The model file names no subsystems; reactions are grouped by the subsystem or pathway that their identifiers have in BiGG, VMH, KEGG or MetaCyc, so a group may be only a fragment of its pathway.

1. 6-Carboxyhexanoyl-CoA:L-alanine C-carboxyhexanoyltransferase (rxn02297_c0), EC 2.3.1.47
   H+ + L-Alanine + Pimeloyl-CoA => CoA + CO2 + 8-Amino-7-oxononanoate  (cytosol)
   Genes: smc02272
   Note: PROTEIN_ASSOCIATION:rkpG;KEGG_RID:R03210;PROTEIN_CLASS:2.3.1.47

2. S-Adenosyl-L-methionine:8-amino-7-oxononanoate aminotransferase (rxn02312_c0), EC 2.6.1.62
   S-Adenosyl-L-methionine + 8-Amino-7-oxononanoate <=> S-Adenosyl-4-methylthio-2-oxobutanoate + 7-8-Diaminononanoate  (cytosol)
   Genes: smb20379 or sma1855
   Note: PROTEIN_ASSOCIATION:(smb20379 or sma1855);KEGG_RID:R03231;PROTEIN_CLASS:2.6.1.62

3. Biotin:CoA ligase (AMP-forming) (rxn00792_c0), EC 6.2.1.11, 6.3.4.10, 6.3.4.11
   PPi + Biotinyl-5-AMP <=> H+ + ATP + BIOT  (cytosol)
   Genes: smc01928
   Note: PROTEIN_ASSOCIATION:birA;KEGG_RID:R01074;PROTEIN_CLASS:6.3.4.10

4. Biotinyl-5'-AMP:apo-[carboxylase] ligase (AMP-forming) (rxn06864), EC 6.3.4.10, 6.3.4.11, 6.3.4.15
   Biotinyl-5-AMP => AMP + Holo-[carboxylase]  (cytosol)
   Genes: smc01928
   Note: PROTEIN_ASSOCIATION:birA;KEGG_RID:R05145;PROTEIN_CLASS:6.3.4.15